KBase model GCF_000006785.2: Glycolysis / Gluconeogenesis
Organism: Streptococcus pyogenes M1 GAS
16 reactions and 14 genes.
The model file names no subsystems; reactions are grouped by the subsystem or pathway that their identifiers have in BiGG, VMH, KEGG or MetaCyc, so a group may be only a fragment of its pathway.

reaction | equation | compartment | EC | gene rule | PMID
rxn03482_c0: Salicin 6-phosphate glucohydrolase | H2O + Salicin-6P → beta-D-Glucose 6-phosphate + Saligenin | cytosol | 3.2.1.86 | SPy_0574 | -
rxn02380_c0: beta-D-Glucose 6-phosphate ketol-isomerase | beta-D-Glucose 6-phosphate ⇌ D-fructose-6-phosphate | cytosol | 5.3.1.9 | SPy_0215 | -
rxn01169_c0: ATP:beta-D-glucose 6-phosphotransferase | ATP + beta-D-Glucose ⇌ ADP + H+ + beta-D-Glucose 6-phosphate | cytosol | 2.7.1.1, 2.7.1.2 | SPy_1529 | -
rxn01977_c0: alpha-D-Glucose 6-phosphate ketol-isomerase | D-glucose-6-phosphate ⇌ beta-D-Glucose 6-phosphate | cytosol | 5.1.3.15, 5.3.1.9 | SPy_0215 | -
rxn00781_c0: D-Glyceraldehyde-3-phosphate:NAD+ oxidoreductase(phosphorylating) | NAD + Phosphate + Glyceraldehyde3-phosphate ⇌ NADH + H+ + 1,3-Bisphospho-D-glycerate | cytosol | 1.2.1.12, 1.2.1.59 | SPy_0274 | -
rxn01100_c0: ATP:3-phospho-D-glycerate 1-phosphotransferase | ATP + 3-Phosphoglycerate ⇌ ADP + 1,3-Bisphospho-D-glycerate | cytosol | 2.7.2.3 | SPy_1881 | -
rxn00499_c0: (S)-Lactate:NAD+ oxidoreductase | NAD + L-Lactate ⇌ NADH + Pyruvate + H+ | cytosol | 1.1.1.27 | SPy_1151 | -
rxn00148_c0: ATP:pyruvate 2-O-phosphotransferase | ATP + Pyruvate ⇌ ADP + Phosphoenolpyruvate + H+ | cytosol | 2.7.1.40 | SPy_1282 | -
rxn00459_c0: 2-phospho-D-glycerate hydro-lyase (phosphoenolpyruvate-forming) | 2-Phospho-D-glycerate ⇌ H2O + Phosphoenolpyruvate | cytosol | 4.2.1.11 | SPy_0731 | -
rxn00747_c0: D-glyceraldehyde-3-phosphate aldose-ketose-isomerase | Glyceraldehyde3-phosphate ⇌ Glycerone-phosphate | cytosol | 5.3.1.1 | SPy_0613 | -
rxn01871_c0: acetyl-CoA:enzyme N6-(dihydrolipoyl)lysine S-acetyltransferase | Acetyl-CoA + Dihydrolipoamide ⇌ CoA + S-Acetyldihydrolipoamide | cytosol | 2.3.1.12 | SPy_1029 | -
rxn03481_c0: Arbutin 6-phosphate glucohydrolase | H2O + Arbutin-6P → Quinol + beta-D-Glucose 6-phosphate | cytosol | 3.2.1.86 | SPy_0574 | -
rxn01106_c0: 2-Phospho-D-glycerate 2,3-phosphomutase | 2-Phospho-D-glycerate ⇌ 3-Phosphoglycerate | cytosol | 5.4.2.1, 5.4.2.11, 5.4.2.12 | SPy_1429 | -
rxn00543_c0: Ethanol:NAD+ oxidoreductase | NAD + Ethanol ⇌ NADH + H+ + Acetaldehyde | cytosol | 1.1.1.1, 1.1.1.71 | SPy_0044 | -
rxn00704_c0: alpha-D-Glucose 1-phosphate 1,6-phosphomutase | Glucose-1-phosphate ⇌ D-glucose-6-phosphate | cytosol | 5.4.2.2, 5.4.2.5 | SPy_1224 | -
rxn00779_c0: D-glyceraldehyde 3-phosphate:NADP+ oxidoreductase | H2O + NADP + Glyceraldehyde3-phosphate → NADPH + 2 H+ + 3-Phosphoglycerate | cytosol | 1.2.1.9 | SPy_1371 | -